Phenylalanine, tyrosine and tryptophan biosynthesis in Staphylococcus aureus (strain TCH60)
Subsystem of Path2Models BMID000000142816, a genome-scale metabolic model of Staphylococcus aureus (strain TCH60). It holds 29 reactions and 19 genes.
The model assigns no subsystems; reactions are grouped by the KEGG pathway of their KEGG reaction, so a group may be only a fragment of its pathway. Arrows are two-way because the pipeline did not curate directions.

reaction | equation | compartment | EC | gene rule | PMID
MNXR5139_i: L-serine hydro-lyase [adding 1-C-(indol-3-yl)glycerol 3-phosphate; L-tryptophan and glyceraldehyde-3-phosphate-forming] | H2O + D-glyceraldehyde 3-phosphate + L-tryptophan zwitterion <=> L-serine + (1S,2R)-1-C-(indol-3-yl)glycerol 3-phosphate(2-) | intracellular | 4.2.1.20 | HMPREF0772_11834 or HMPREF0772_11835 | -
MNXR5141_i: (1S,2R)-1-C-(indol-3-yl)glycerol 3-phosphate D-glyceraldehyde-3-phosphate-lyase | indole + D-glyceraldehyde 3-phosphate <=> (1S,2R)-1-C-(indol-3-yl)glycerol 3-phosphate(2-) | intracellular | 4.1.2.8, 4.2.1.20 | HMPREF0772_11834 | -
MNXR3091_i: 1-(2-Carboxyphenylamino)-1-deoxy-D-ribulose-5-phosphate carboxy-lyase(cyclizing) | H(+) + 1-(2-carboxylatophenylamino)-1-deoxy-D-ribulose 5-phosphate(3-) <=> CO(2) + H2O + (1S,2R)-1-C-(indol-3-yl)glycerol 3-phosphate(2-) | intracellular | 4.1.1.48 | HMPREF0772_11837 | -
MNXR4404_i: prephenate hydro-lyase (decarboxylating; phenylpyruvate-forming) | H(+) + prephenate <=> CO(2) + H2O + keto-phenylpyruvate | intracellular | 1.3.1.12, 4.2.1.51, 4.2.1.91 | HMPREF0772_11226 | -
MNXR8552_i: L-arogenate hydro-lyase (decarboxylating; L-phenylalanine-forming) | H(+) + L-arogenate(1-) <=> CO(2) + H2O + L-phenylalanine | intracellular | 4.2.1.51, 4.2.1.91 | HMPREF0772_11226 | -
MNXR4402_i: Prephenate:NAD+ oxidoreductase(decarboxylating) | prephenate + NAD(+) <=> NADH(2-) + CO(2) + 3-(4-hydroxyphenyl)pyruvate | intracellular | 1.3.1.12, 1.3.1.43, 1.3.1.52 | HMPREF0772_11842 | -
MNXR32524_i: L-tyrosine:2-oxoglutarate aminotransferase | 2-oxoglutarate + L-tyrosine zwitterion <=> 3-(4-hydroxyphenyl)pyruvate + L-glutamate | intracellular | 2.6.1.1, 2.6.1.5, 2.6.1.57, 2.6.1.9 | HMPREF0772_10509 or HMPREF0772_12463 | -
MNXR4403_i: Prephenate:NADP+ oxidoreductase(decarboxylating) | CO(2) + 3-(4-hydroxyphenyl)pyruvate + NADPH <=> NADP(+) + prephenate | intracellular | 1.3.1.13, 1.3.1.43 | HMPREF0772_11842 | -
MNXR55917_i: Shikimate:NADP+ 3-oxidoreductase | H(+) + NADPH + 3-Dehydroshikimate <=> NADP(+) + shikimate | intracellular | 1.1.1.25, 1.1.1.282 | HMPREF0772_11545 | -
MNXR4842_i: ATP:shikimate 3-phosphotransferase | H(+) + 3-phosphoshikimate + ADP <=> ATP + shikimate | intracellular | 2.7.1.71 | HMPREF0772_11603 | -
MNXR59365_i: Shikimate:pyrroloquinoline-quinone 3-oxidoreductase | 3-Dehydroshikimate + pyrroloquinoline quinol(3-) <=> pyrroloquinoline quinone + shikimate | intracellular | 1.1.5.8, 1.1.99.25 | HMPREF0772_11545 | -
MNXR56274_i: shikimate:NAD+ 3-oxidoreductase | H(+) + NADH(2-) + 3-Dehydroshikimate <=> shikimate + NAD(+) | intracellular | 1.1.1.-, 1.1.1.25, 1.1.1.282 | HMPREF0772_11545 | -
MNXR7121_i: L-phenylalanine:NAD+ oxidoreductase (deaminating) | H2O + NAD(+) + L-phenylalanine <=> H(+) + NADH(2-) + NH4(+) + keto-phenylpyruvate | intracellular | 1.4.1.20, 1.4.1.9 | HMPREF0772_10509 or HMPREF0772_12463 | -
MNXR729_i: chorismate pyruvate-lyase (amino-accepting; anthranilate-forming) | H(+) + anthranilate + H2O + pyruvate <=> NH4(+) + chorismate(2-) | intracellular | 4.1.3.27 | HMPREF0772_11839 or HMPREF0772_11840 | -
MNXR1160_i: 5-O-(1-Carboxyvinyl)-3-phosphoshikimate phosphate-lyase (chorismate-forming) | chorismate(2-) + phosphate <=> 5-O-(1-carboxylatovinyl)-3-phosphonatoshikimate | intracellular | 4.2.3.5 | HMPREF0772_11738 | -
MNXR4464_i: Phosphoenolpyruvate:3-phosphoshikimate 5-O-(1-carboxyvinyl)-transferase | 3-phosphoshikimate + phosphoenolpyruvate <=> 5-O-(1-carboxylatovinyl)-3-phosphonatoshikimate + phosphate | intracellular | 2.5.1.19 | HMPREF0772_11740 | -
MNXR32743_i: Chorismate pyruvate-lyase (amino-accepting) | H(+) + anthranilate + pyruvate + L-glutamate <=> chorismate(2-) + L-glutamine zwitterion | intracellular | 4.1.3.27 | HMPREF0772_11839 or HMPREF0772_11840 | -
MNXR1159_i: Chorismate pyruvatemutase | chorismate(2-) <=> prephenate | intracellular | 5.4.99.5 | HMPREF0772_11416 or HMPREF0772_11499 | -
MNXR10200_i: L-Phenylalanine:oxygen oxidoreductase (deaminating) | H2O + dioxygen + L-phenylalanine <=> NH4(+) + keto-phenylpyruvate + hydrogen peroxide | intracellular | 1.4.3.2 | HMPREF0772_10509 or HMPREF0772_12463 | -
MNXR14134_i: L-Tyrosine:oxygen oxidoreductase (deaminating) | H(+) + H2O + dioxygen + L-tyrosine zwitterion <=> H(+) + NH4(+) + 3-(4-hydroxyphenyl)pyruvate + hydrogen peroxide | intracellular | 1.4.3.2 | HMPREF0772_10509 or HMPREF0772_12463 | -
MNXR18726_i: L-tyrosine:pyruvate aminotransferase | pyruvate + L-tyrosine zwitterion <=> 3-(4-hydroxyphenyl)pyruvate + L-alanine zwitterion | intracellular | 2.6.1.58 | HMPREF0772_10509 or HMPREF0772_12463 | -
MNXR8072_i: L-phenylalanine:pyruvate aminotransferase | pyruvate + L-phenylalanine <=> keto-phenylpyruvate + L-alanine zwitterion | intracellular | 2.6.1.58 | HMPREF0772_10509 or HMPREF0772_12463 | -
MNXR32168_i: L-Phenylalanine:2-oxoglutarate aminotransferase | 2-oxoglutarate + L-phenylalanine <=> keto-phenylpyruvate + L-glutamate | intracellular | 2.6.1.1, 2.6.1.24, 2.6.1.42, 2.6.1.5, 2.6.1.57, 2.6.1.58, 2.6.1.60, 2.6.1.7, 2.6.1.9 | HMPREF0772_10509 or HMPREF0772_12463 | -
MNXR5140_i: L-serine hydro-lyase (adding indole; L-tryptophan-forming) | H2O + L-tryptophan zwitterion <=> indole + L-serine | intracellular | 4.2.1.122, 4.2.1.20 | HMPREF0772_11835 or HMPREF0772_11834 | -
MNXR1486_i: Phosphoenolpyruvate:D-erythrose-4-phosphate C-(1-carboxyvinyl)transferase (phosphate hydrolysing, 2-carboxy-2-oxoethyl-forming) | H2O + D-erythrose 4-phosphate(2-) + phosphoenolpyruvate <=> 7-phospho-2-dehydro-3-deoxy-D-arabino-heptonate + phosphate | intracellular | 2.5.1.54, 4.1.2.15 | HMPREF0772_11416 | -
MNXR1594_i: 2-Dehydro-3-deoxy-D-arabino-heptonate 7-phosphate phosphate-lyase (cyclyzing) | (-)-3-dehydroquinate + phosphate <=> 7-phospho-2-dehydro-3-deoxy-D-arabino-heptonate | intracellular | 4.2.3.4, 4.6.1.3 | HMPREF0772_11739 | -
MNXR55047_i: N-(5-Phospho-D-ribosyl)anthranilate:pyrophosphate phosphoribosyl-transferase | anthranilate + 5-phosphoribosyl diphosphate <=> diphosphate(3-) + N-(5-phosphonato-beta-D-ribosyl)anthranilate | intracellular | 2.4.2.18 | HMPREF0772_11838 | -
MNXR4422_i: N-(5-Phospho-beta-D-ribosyl)anthranilate ketol-isomerase | N-(5-phosphonato-beta-D-ribosyl)anthranilate <=> 1-(2-carboxylatophenylamino)-1-deoxy-D-ribulose 5-phosphate(3-) | intracellular | 5.3.1.24 | HMPREF0772_11836 | -
MNXR55233_i: 3-Dehydroquinate hydro-lyase | H2O + 3-Dehydroshikimate <=> (-)-3-dehydroquinate | intracellular | 4.2.1.10 | HMPREF0772_12374 | -

Genes: HMPREF0772_11834, HMPREF0772_11835, HMPREF0772_10509, HMPREF0772_12463, HMPREF0772_11416, HMPREF0772_11738, HMPREF0772_11837, HMPREF0772_11836, HMPREF0772_11838, HMPREF0772_11839, HMPREF0772_11840, HMPREF0772_11499, HMPREF0772_11226, HMPREF0772_11842, HMPREF0772_11740, HMPREF0772_11603, HMPREF0772_11545, HMPREF0772_12374, HMPREF0772_11739